Path2Models BMID000000142115: Tropane, piperidine and pyridine alkaloid biosynthesis
Organism: Pseudomonas stutzeri CCUG 29243
2 reactions and 4 genes.
The model assigns no subsystems; reactions are grouped by the KEGG pathway of their KEGG reaction, so a group may be only a fragment of its pathway. Arrows are two-way because the pipeline did not curate directions.

1. L-Phenylalanine:2-oxoglutarate aminotransferase (MNXR32168_i), EC 2.6.1.1, 2.6.1.24, 2.6.1.42, 2.6.1.5, 2.6.1.57, 2.6.1.58, 2.6.1.60, 2.6.1.7, 2.6.1.9
   2-oxoglutarate + L-phenylalanine <=> keto-phenylpyruvate + L-glutamate  (intracellular)
   Genes: A458_03630 or A458_15740 or A458_12400 or A458_16525

2. L-phenylalanine:pyruvate aminotransferase (MNXR8072_i), EC 2.6.1.58
   pyruvate + L-phenylalanine <=> keto-phenylpyruvate + L-alanine zwitterion  (intracellular)
   Genes: A458_03630 or A458_12400 or A458_15740 or A458_16525